One subsystem of model_modified (SysBioChalmers/EnzymeConstrained_humanModels), a genome-scale metabolic model of Homo sapiens: 72 reactions and 58 genes.

- arachidonate + H+ + NADPH + O2 => 7-HETE + H2O + NADP+ in the cytosol. HMR_0931 (EC 1.14.14.1), encoded by CYP1B1 or CYP1A1 or CYP2U1 or CYP2S1 or CYP3A7-CYP3A51P.
- arachidonate + H+ + NADPH + O2 => 8-HETE + H2O + NADP+ in the cytosol. HMR_0932 (EC 1.14.14.1), encoded by CYP1B1 or CYP1A1 or CYP2U1 or CYP2S1 or CYP3A7-CYP3A51P.
- arachidonate + H+ + NADPH + O2 => 9-HETE + H2O + NADP+ in the cytosol. HMR_0933 (EC 1.14.14.1), encoded by CYP1B1 or CYP1A1 or CYP2U1 or CYP2S1 or CYP3A7-CYP3A51P.
- arachidonate + H+ + NADPH + O2 => 10-HETE + H2O + NADP+ in the cytosol. HMR_0934 (EC 1.14.14.1), encoded by CYP1B1 or CYP1A1 or CYP2U1 or CYP2S1 or CYP3A7-CYP3A51P.
- arachidonate + H+ + NADPH + O2 => 11-HETE + H2O + NADP+ in the cytosol. HMR_0935 (EC 1.14.14.1), encoded by CYP1B1 or CYP1A1 or CYP2U1 or CYP2S1 or CYP3A7-CYP3A51P.
- arachidonate + H+ + NADPH + O2 => 13-HETE + H2O + NADP+ in the cytosol. HMR_0936 (EC 1.14.14.1), encoded by CYP1B1 or CYP1A1 or CYP2U1 or CYP2S1 or CYP3A7-CYP3A51P.
- arachidonate + H+ + NADPH + O2 => 16(R)-HETE + H2O + NADP+ in the cytosol. HMR_0937 (EC 1.14.14.1), encoded by CYP1B1 or CYP1A1 or CYP2U1 or CYP2S1.
- arachidonate + H+ + NADPH + O2 => 17-HETE + H2O + NADP+ in the cytosol. HMR_0938 (EC 1.14.14.1), encoded by CYP1B1 or CYP1A1 or CYP2U1 or CYP2S1 or CYP3A7-CYP3A51P.
- arachidonate + H+ + NADPH + O2 => 18-HETE + H2O + NADP+ in the cytosol. HMR_0939 (EC 1.14.14.1), encoded by CYP1B1 or CYP1A1 or CYP2U1 or CYP2S1 or CYP3A7-CYP3A51P.
- arachidonate + H+ + NADPH + O2 => 19(S)-HETE + H2O + NADP+ in the cytosol. HMR_0940 (EC 1.14.14.1), encoded by CYP1B1 or CYP1A1 or CYP2U1 or CYP2S1.
- arachidonate + H+ + NADPH + O2 => 5,6-EET + H2O + NADP+ in the cytosol. Unspecific Monooxygenase (EC 1.14.14.1), encoded by CYP1B1 or CYP1A1 or CYP2U1 or CYP2S1.
- 5,6-EET + H2O => 5,6-DHET in the cytosol. HMR_0945 (EC 3.3.2.9, 3.3.2.10), encoded by EPHX2 or EPHX1.
- arachidonate + FADH2 + O2 => 5,6-EET + FAD + H2O in the cytosol. HMR_0943 (EC 1.14.14.1), encoded by CYP1B1 or CYP1A1 or CYP2U1 or CYP2S1 or CYP3A7-CYP3A51P. PMID 8651708.
- arachidonate + FADH2 + O2 => 5,6-EET + FAD + H2O in the endoplasmic reticulum. HMR_0944 (EC 1.14.14.1), encoded by CYP1B1 or CYP1A1 or CYP2U1 or CYP2S1 or CYP3A7-CYP3A51P. PMID 8651708.
- arachidonate + H+ + NADPH + O2 => 8,9-EET + H2O + NADP+ in the cytosol. Unspecific Monooxygenase (EC 1.14.14.1), encoded by CYP1B1 or CYP1A1 or CYP2U1 or CYP2S1.
- 8,9-EET + H2O => 8,9-DHET in the cytosol. HMR_0949 (EC 3.3.2.9, 3.3.2.10), encoded by EPHX2 or EPHX1.
- arachidonate + FADH2 + O2 => 8,9-EET + FAD + H2O in the cytosol. HMR_0947 (EC 1.14.14.1), encoded by CYP1B1 or CYP1A1 or CYP2U1 or CYP2S1 or CYP3A7-CYP3A51P. PMID 8651708.
- arachidonate + FADH2 + O2 => 8,9-EET + FAD + H2O in the endoplasmic reticulum. HMR_0948 (EC 1.14.14.1), encoded by CYP1B1 or CYP1A1 or CYP2U1 or CYP2S1 or CYP3A7-CYP3A51P. PMID 8651708.
- arachidonate + H+ + NADPH + O2 => 11,12-EET + H2O + NADP+ in the cytosol. HMR 0950 (EC 1.14.14.1), encoded by CYP1B1 or CYP1A1 or CYP2U1 or CYP2S1.
- 11,12-EET + H2O => 11,12-DHET in the cytosol. HMR_0953 (EC 3.3.2.9, 3.3.2.10), encoded by EPHX2 or EPHX1.
- 11,12-EET + ATP + CoA + H+ + 2 H2O + NAD+ + O2 => 9,10-epoxy-(6Z,12Z)-octadecadienoic acid + acetyl-CoA + AMP + H2O2 + NADH + PPi in the cytosol. HMR_1065 (EC 1.1.1.35, 1.3.3.6, 2.3.1.154, 2.3.1.16, 3.1.2.2, 4.2.1.17, 5.1.99.4, 6.2.1.-), encoded by ACAA1 or HSD17B10 or HADHA or ACOX3 or ACOT7 or ACOT8 or ACOT2 or ECHS1 or SLC27A1 or HSD17B4 or HADHB or HADH or SLC27A2 or SLC27A3 or AASDH or ACOX1 or ACSF2 or SLC27A4 or ACAA2 or ACSF3 or ACOT1 or AMACR.
- 9,10-epoxy-(6Z,12Z)-octadecadienoic acid + ATP + CoA + 2 H2O + NAD+ + O2 => 7,8-epoxy-(4Z,10Z)-hexadecadienoic acid + acetyl-CoA + AMP + H+ + H2O2 + NADH + PPi in the cytosol. HMR_1066 (EC 1.1.1.35, 1.3.3.6, 2.3.1.154, 2.3.1.16, 3.1.2.2, 4.2.1.17, 5.1.99.4, 6.2.1.-), encoded by ACAA1 or HSD17B10 or HADHA or ACOX3 or ACOT7 or ACOT8 or ACOT2 or ECHS1 or SLC27A1 or HSD17B4 or HADHB or HADH or SLC27A2 or SLC27A3 or AASDH or ACOX1 or ACSF2 or SLC27A4 or ACAA2 or ACSF3 or ACOT1 or AMACR.
- 7,8-epoxy-(4Z,10Z)-hexadecadienoic acid + ATP + CoA + H+ + 2 H2O + NAD+ + O2 => 5,6-epoxy-(8Z)-tetradecenoic acid + acetyl-CoA + AMP + H2O2 + NADH + PPi in the cytosol. HMR_1067 (EC 1.1.1.35, 1.3.3.6, 2.3.1.154, 2.3.1.16, 3.1.2.2, 4.2.1.17, 5.1.99.4, 6.2.1.-), encoded by ACAA1 or HSD17B10 or HADHA or ACOX3 or ACOT7 or ACOT8 or ACOT2 or ECHS1 or SLC27A1 or HSD17B4 or HADHB or HADH or SLC27A2 or SLC27A3 or AASDH or ACOX1 or ACSF2 or SLC27A4 or ACAA2 or ACSF3 or ACOT1 or AMACR.
- arachidonate + FADH2 + O2 => 11,12-EET + FAD + H2O in the cytosol. HMR_0951 (EC 1.14.14.1), encoded by CYP1B1 or CYP1A1 or CYP2U1 or CYP2S1 or CYP3A7-CYP3A51P. PMID 8651708.
- arachidonate + H+ + NADPH + O2 => 14,15-EET + H2O + NADP+ in the cytosol. HMR 0954 (EC 1.14.14.1), encoded by CYP1B1 or CYP1A1 or CYP2U1 or CYP2S1.
- 14,15-EET + H2O => 14,15-DHET in the cytosol. HMR_0957 (EC 3.3.2.9, 3.3.2.10), encoded by EPHX2 or EPHX1.
- 14,15-EET + ATP + CoA + H+ + 2 H2O + NAD+ + O2 => 12,13-epoxy-(6Z,9Z)-octadecadienoic acid + acetyl-CoA + AMP + H2O2 + NADH + PPi in the cytosol. HMR_1068 (EC 1.1.1.35, 1.3.3.6, 2.3.1.154, 2.3.1.16, 3.1.2.2, 4.2.1.17, 5.1.99.4, 6.2.1.-), encoded by ACAA1 or HSD17B10 or HADHA or ACOX3 or ACOT7 or ACOT8 or ACOT2 or ECHS1 or SLC27A1 or HSD17B4 or HADHB or HADH or SLC27A2 or SLC27A3 or AASDH or ACOX1 or ACSF2 or SLC27A4 or ACAA2 or ACSF3 or ACOT1 or AMACR.
- 12,13-epoxy-(6Z,9Z)-octadecadienoic acid + ATP + CoA + 2 H2O + NAD+ + O2 => 10,11-epoxy-(4Z,7Z)-hexadecadienoic acid + acetyl-CoA + AMP + 2 H+ + H2O2 + NADH + PPi in the cytosol. HMR_1069 (EC 1.1.1.35, 1.3.3.6, 2.3.1.154, 2.3.1.16, 3.1.2.2, 4.2.1.17, 5.1.99.4, 6.2.1.-), encoded by ACAA1 or HSD17B10 or HADHA or ACOX3 or ACOT7 or ACOT8 or ACOT2 or ECHS1 or SLC27A1 or HSD17B4 or HADHB or HADH or SLC27A2 or SLC27A3 or AASDH or ACOX1 or ACSF2 or SLC27A4 or ACAA2 or ACSF3 or ACOT1 or AMACR.
- 10,11-epoxy-(4Z,7Z)-hexadecadienoic acid + ATP + CoA + H+ + 2 H2O + NAD+ + O2 => 8,9-epoxy-(5Z)-tetradecenoic acid + acetyl-CoA + AMP + H2O2 + NADH + PPi in the cytosol. HMR_1070 (EC 1.1.1.35, 1.3.3.6, 2.3.1.154, 2.3.1.16, 3.1.2.2, 4.2.1.17, 5.1.99.4, 6.2.1.-), encoded by ACAA1 or HSD17B10 or HADHA or ACOX3 or ACOT7 or ACOT8 or ACOT2 or ECHS1 or SLC27A1 or HSD17B4 or HADHB or HADH or SLC27A2 or SLC27A3 or AASDH or ACOX1 or ACSF2 or SLC27A4 or ACAA2 or ACSF3 or ACOT1 or AMACR.
- arachidonate + FADH2 + O2 => 14,15-EET + FAD + H2O in the cytosol. HMR_0955 (EC 1.14.14.1), encoded by CYP1B1 or CYP1A1 or CYP2U1 or CYP2S1 or CYP3A7-CYP3A51P. PMID 8651708.
- arachidonate + FADH2 + O2 => 14,15-EET + FAD + H2O in the endoplasmic reticulum. HMR_0956 (EC 1.14.14.1), encoded by CYP1B1 or CYP1A1 or CYP2U1 or CYP2S1 or CYP3A7-CYP3A51P. PMID 8651708.
- 5(S)-HPETE + 2 GSH => 5(S)-HETE + GSSG + H2O in the cytosol. Glutathione Peroxidase (EC 1.11.1.9), encoded by PRDX6 or GPX8 or GPX4 or GPX3 or GPX1.
- 5(S)-HETE + 2 H+ + O2 => 5,15-DiHETE + H2O in the cytosol. HMR_0971 (EC 1.13.11.34), encoded by ALOX5. PMID 1326548, 7929234.
- 5(S)-HETE + NADP+ <=> 5-oxo-ETE + H+ + NADPH in the cytosol. HMR_0973 (EC 1.1.1.184), encoded by DHRS4 or CBR1 or CBR3. PMID 1326548, 7929234.
- 5(S)-HPETE + 2 GSH => 5(S)-HETE + GSSG + H2O in the mitochondria. Glutathione Peroxidase (EC 1.11.1.9), encoded by PRDX6 or GPX8 or GPX4 or GPX3 or GPX1.
- 5(S)-HETE + NADP+ <=> H+ + NADPH + 5-oxo-ETE in the mitochondria. Carbonyl Reductase (NADPH) (EC 1.1.1.184), encoded by DHRS4. PMID 1326548, 7929234.
- O2 + 2 5-oxo-ETE => 2 5-oxo-12-HETE in the mitochondria. Arachidonate 12-Lipoxygenase (EC 1.13.11.31), no gene assigned. PMID 1326548, 7929234.
- leukotriene B4 + NADP+ <=> H+ + NADPH + 5-oxo-12-HETE in the mitochondria. Carbonyl Reductase (NADPH) (EC 1.1.1.184), encoded by DHRS4. PMID 1326548, 7929234.
- 5,12-DiHETE + NADP+ <=> 5-oxo-12-HETE + H+ + NADPH in the cytosol. Carbonyl Reductase (NADPH) (EC 1.1.1.184), encoded by DHRS4 or CBR1 or CBR3. PMID 7929234, 1326548.
- leukotriene B4 + NADP+ <=> 5-oxo-12-HETE + H+ + NADPH in the cytosol. Carbonyl Reductase (NADPH) (EC 1.1.1.184), encoded by CBR1 or CBR3. PMID 1326548, 7929234.
- 11,12,15-THETA <=> 15H-11,12-EETA + H2O in the cytosol. HMR_0992 (EC 1.14.14.1), encoded by CYP1B1 or CYP1A1 or CYP2U1 or CYP2S1.
- 15(S)-HPETE <=> 15H-11,12-EETA in the cytosol. HMR_0991 (EC 1.14.14.1), encoded by CYP1B1 or CYP1A1 or CYP2U1 or CYP2S1.
- 11,14,15-THETA <=> 11h-14,15-EETA + H2O in the cytosol. HMR_0994 (EC 1.14.14.1), encoded by CYP1B1 or CYP1A1 or CYP2U1 or CYP2S1.
- 11h-14,15-EETA <=> 15(S)-HPETE in the cytosol. HMR_0993 (EC 1.14.14.1), encoded by CYP1B1 or CYP1A1 or CYP2U1 or CYP2S1.
- arachidonate + H+ + NADPH + O2 => 15(R)-HETE + H2O + NADP+ in the cytosol. HMR_0995 (EC 1.14.99.1), encoded by PTGS1.
- arachidonate + H+ + NADPH + O2 => 15(R)-HETE + H2O + NADP+ in the endoplasmic reticulum. HMR_0997 (EC 1.14.99.1), encoded by PTGS1.
- (5S,6S)-epoxy-(15R)-hydroxy-ETE + H2O <=> 15-epi-lipoxin A4 in the cytosol. HMR_1002 (EC 3.3.2.9, 3.3.2.10), encoded by EPHX2 or EPHX1. PMID 11323741, 9870464.
- (5S,6S)-epoxy-(15R)-hydroxy-ETE + H2O <=> 15-epi-lipoxin A4 in the peroxisome. HMR_1003 (EC 3.3.2.9, 3.3.2.10), encoded by EPHX2 or EPHX1. PMID 11323741, 9870464.
- (5S,6S)-epoxy-(15R)-hydroxy-ETE + H2O <=> 15-epi-lipoxin A4 in the endoplasmic reticulum. HMR_1004 (EC 3.3.2.9, 3.3.2.10), encoded by EPHX2 or EPHX1. PMID 11323741, 9870464.
- (5S,6S)-epoxy-(15R)-hydroxy-ETE + H2O <=> 15-epi-lipoxin B4 in the cytosol. HMR_1006 (EC 3.3.2.9, 3.3.2.10), encoded by EPHX2 or EPHX1. PMID 11323741, 9870464.
- (5S,6S)-epoxy-(15R)-hydroxy-ETE + H2O <=> 15-epi-lipoxin B4 in the peroxisome. HMR_1007 (EC 3.3.2.9, 3.3.2.10), encoded by EPHX2 or EPHX1. PMID 11323741, 9870464.
- (5S,6S)-epoxy-(15R)-hydroxy-ETE + H2O <=> 15-epi-lipoxin B4 in the endoplasmic reticulum. HMR_1008 (EC 3.3.2.9, 3.3.2.10), encoded by EPHX2 or EPHX1. PMID 11323741, 9870464.
- 5,6-epoxytetraene + H2O <=> lipoxin B4 in the cytosol. HMR_1020 (EC 3.3.2.9, 3.3.2.10), encoded by EPHX2 or EPHX1. PMID 11323741, 9870464.
- 5,6-epoxytetraene + H2O <=> lipoxin B4 in the nucleus. HMR_1021 (EC 3.3.2.9, 3.3.2.10), encoded by EPHX2 or EPHX1. PMID 11323741, 9870464.
- 5,6-epoxytetraene + H2O <=> lipoxin B4 in the endoplasmic reticulum. HMR_1022 (EC 3.3.2.9, 3.3.2.10), encoded by EPHX2 or EPHX1. PMID 11323741, 9870464.
- 5,6-epoxytetraene + H2O <=> lipoxin B4 in the peroxisome. HMR_1023 (EC 3.3.2.9, 3.3.2.10), encoded by EPHX2 or EPHX1. PMID 11323741, 9870464.
- 5,6-epoxytetraene + H2O <=> lipoxin A4 in the cytosol. HMR_1025 (EC 3.3.2.9, 3.3.2.10), encoded by EPHX2 or EPHX1. PMID 9870464, 11323741.
- 5,6-epoxytetraene + H2O <=> lipoxin A4 in the nucleus. HMR_1026 (EC 3.3.2.9, 3.3.2.10), encoded by EPHX2 or EPHX1. PMID 9870464, 11323741.
- 5,6-epoxytetraene + H2O <=> lipoxin A4 in the endoplasmic reticulum. HMR_1027 (EC 3.3.2.9, 3.3.2.10), encoded by EPHX2 or EPHX1. PMID 9870464, 11323741.
- 5,6-epoxytetraene + H2O <=> lipoxin A4 in the peroxisome. HMR_1028 (EC 3.3.2.9, 3.3.2.10), encoded by EPHX2 or EPHX1. PMID 9870464, 11323741.
- 12(S)-HPETE <=> hepoxilin A3 in the cytosol. HMR_1043 (EC 1.11.1.9), encoded by PRDX6 or GPX8 or GPX4 or GPX3 or GPX1. PMID 9837935, 3942774, 2377602, 10224163.
- GSH + hepoxilin A3 <=> hepoxilin A3-c in the cytosol. HMR_1050 (EC 2.5.1.18), encoded by MGST1 or GSTO2 or GSTP1 or MGST2 or GSTT2 or GSTZ1 or GSTT2B or MGST3 or PTGES or GSTO1 or GSTM4 or GSTA4 or GSTK1 or GSTM2. PMID 9755286.
- H2O + hepoxilin A3 <=> trioxilin A3 in the cytosol. HMR_1055 (EC 3.3.2.9, 3.3.2.10), encoded by EPHX2 or EPHX1. PMID 3942774.
- 12(S)-HPETE <=> hepoxilin A3 in the extracellular. HMR_1045 (EC 1.11.1.9), encoded by PRDX6 or GPX8 or GPX4 or GPX3 or GPX1. PMID 9837935, 3942774, 2377602, 10224163.
- 12(S)-HPETE <=> hepoxilin A3 in the peroxisome. HMR_1048 (EC 1.11.1.9), encoded by PRDX6 or GPX8 or GPX4 or GPX3 or GPX1. PMID 9837935, 3942774, 2377602, 10224163.
- GSH + hepoxilin A3 <=> hepoxilin A3-c in the peroxisome. HMR_1054 (EC 2.5.1.18), encoded by MGST1 or GSTO2 or GSTP1 or MGST2 or GSTT2 or GSTZ1 or GSTT2B or MGST3 or PTGES or GSTO1 or GSTM4 or GSTA4 or GSTK1 or GSTM2. PMID 9755286.
- H2O + hepoxilin A3 <=> trioxilin A3 in the peroxisome. HMR_1058 (EC 3.3.2.9, 3.3.2.10), encoded by EPHX2 or EPHX1. PMID 3942774.
- 12(S)-HPETE <=> hepoxilin A3 in the endoplasmic reticulum. HMR_1049 (EC 1.11.1.9), encoded by PRDX6 or GPX8 or GPX4 or GPX3 or GPX1. PMID 9837935, 3942774, 2377602, 10224163.
- H2O + hepoxilin A3 <=> trioxilin A3 in the endoplasmic reticulum. HMR_1057 (EC 3.3.2.9, 3.3.2.10), encoded by EPHX2 or EPHX1. PMID 3942774.
- 12(S)-HETE + H+ + NADH <=> 12-hetre + NAD+ in the cytosol. HMR_1074 (EC 1.3.1.-), encoded by PTGR1 or HSD17B12.
- arachidonyl-CoA + H2O => arachidonate + CoA + H+ in the peroxisome. HMR_3015 (EC 3.1.2.2, 3.1.2.22), encoded by ACOT7 or ACOT2 or PPT1 or ACOT1 or PPT2 or EGFL8. PMID 10092594, 6151837.
- arachidonate + H+ + NADPH + O2 => 15(R)-HETE + H2O + NADP+ in the peroxisome. HMR_0996 (EC 1.14.99.1), encoded by PTGS1.

Genes: CYP1B1, CYP1A1, CYP2U1, CYP2S1, CYP3A7-CYP3A51P, EPHX2, EPHX1, PRDX6, GPX8, GPX4, GPX3, GPX1, ALOX5, DHRS4, CBR1, CBR3, PTGS1, MGST1, GSTO2, GSTP1, MGST2, GSTT2, GSTZ1, GSTT2B, MGST3, PTGES, GSTO1, GSTM4, GSTA4, GSTK1, GSTM2, ACAA1, HSD17B10, HADHA, ACOX3, ACOT7, ACOT8, ACOT2, ECHS1, SLC27A1, HSD17B4, HADHB, HADH, SLC27A2, SLC27A3, AASDH, ACOX1, ACSF2, SLC27A4, ACAA2, ACSF3, ACOT1, AMACR, PTGR1, HSD17B12, PPT1, PPT2, EGFL8

Subsystem: Arachidonic acid metabolism